Porphyrin metabolism - Shewanella sp. JNE2
KEGG pathway shej00860
Organism: Shewanella sp. JNE2 (Prokaryotes > Bacteria > other Gammaproteobacteria > Shewanella)
Projected from a reference pathway through KEGG orthologs, so not all of it need apply to this organism.
Class: Metabolism > Metabolism of cofactors and vitamins

[Heme biosynthesis, plants and bacteria, glutamate => heme (module M00121, complete in this genome)]
(1) L-Glutamate => L-Glutamyl-tRNA(Glu). tRNA(Glu) + L-Glutamate + ATP <=> L-Glutamyl-tRNA(Glu) + Diphosphate + AMP (R05578, EC 6.1.1.17). Catalysed by glutamyl-tRNA synthetase: gltX (MZ182_12640).
(2) L-Glutamyl-tRNA(Glu) => (S)-4-Amino-5-oxopentanoate. L-Glutamyl-tRNA(Glu) + NADPH + H+ <=> (S)-4-Amino-5-oxopentanoate + tRNA(Glu) + NADP+ (R04109, EC 1.2.1.70). Catalysed by glutamyl-tRNA reductase: hemA (MZ182_03650).
(3) (S)-4-Amino-5-oxopentanoate => 5-Aminolevulinate. 5-Aminolevulinate <=> (S)-4-Amino-5-oxopentanoate (R02272, EC 5.4.3.8). Catalysed by glutamate-1-semialdehyde 2,1-aminomutase: hemL (MZ182_05315).
(4) 5-Aminolevulinate => Porphobilinogen. 2 5-Aminolevulinate <=> Porphobilinogen + 2 H2O (R00036, EC 4.2.1.24). Catalysed by porphobilinogen synthase: hemB (MZ182_02160), hemB (MZ182_08760).
(5) Porphobilinogen => Hydroxymethylbilane. 4 Porphobilinogen + H2O <=> Hydroxymethylbilane + 4 Ammonia (R00084, EC 2.5.1.61). Catalysed by hydroxymethylbilane synthase: hemC (MZ182_18630).
(6) Hydroxymethylbilane => Uroporphyrinogen III. Hydroxymethylbilane <=> Uroporphyrinogen III + H2O (R03165, EC 4.2.1.75). Catalysed by uroporphyrinogen-III synthase: MZ182_18635.
(7) Uroporphyrinogen III => Coproporphyrinogen III. Uroporphyrinogen III <=> Coproporphyrinogen III + 4 CO2 (R03197, EC 4.1.1.37). Catalysed by uroporphyrinogen decarboxylase: hemE (MZ182_18065).
(8) Coproporphyrinogen III => Protoporphyrinogen IX. Coproporphyrinogen III + Oxygen <=> Protoporphyrinogen IX + 2 CO2 + 2 H2O (R03220, EC 1.3.3.3). Catalysed by coproporphyrinogen III oxidase: hemF (MZ182_00150). Alternatively: Coproporphyrinogen III + 2 S-Adenosyl-L-methionine <=> Protoporphyrinogen IX + 2 CO2 + 2 L-Methionine + 2 5'-Deoxyadenosine (R06895, EC 1.3.98.3). Catalysed by oxygen-independent coproporphyrinogen III oxidase: hemN (MZ182_00210).
(9) Protoporphyrinogen IX => Protoporphyrin. Protoporphyrinogen IX + 3 Quinone <=> Protoporphyrin + 3 Hydroquinone (R09489, EC 1.3.5.3). Catalysed by menaquinone-dependent protoporphyrinogen oxidase: hemG (MZ182_00085), hemG (MZ182_00095), hemG (MZ182_16225).
(10) Protoporphyrin => Heme. Protoporphyrin + Fe2+ <=> Heme + 2 H+ (R00310, EC 4.98.1.1). Catalysed by protoporphyrin/coproporphyrin ferrochelatase: hemH (MZ182_11525), hemH (MZ182_14070).

[Cobalamin biosynthesis, cobyrinate a,c-diamide => cobalamin (module M00122, complete in this genome)]
(1) Cob(II)yrinate a,c diamide => Adenosyl cobyrinate a,c diamide. 2 ATP + 2 Cob(II)yrinate a,c diamide + [Reduced NADPH---hemoprotein reductase] <=> 2 Triphosphate + 2 Adenosyl cobyrinate a,c diamide + [Oxidized NADPH---hemoprotein reductase] (R12184, EC 2.5.1.17). Catalysed by cob(I)alamin adenosyltransferase: cobO (MZ182_15805).
(2) Adenosyl cobyrinate a,c diamide => Adenosyl cobyrinate hexaamide. Adenosyl cobyrinate a,c diamide + 4 L-Glutamine + 4 ATP + 4 H2O <=> Adenosyl cobyrinate hexaamide + 4 L-Glutamate + 4 Orthophosphate + 4 ADP (R05225, EC 6.3.5.10). Catalysed by adenosylcobyric acid synthase: MZ182_15810.
(3) Adenosyl cobyrinate hexaamide => Adenosyl cobinamide. ATP + Adenosyl cobyrinate hexaamide + (R)-1-Aminopropan-2-ol <=> ADP + Orthophosphate + Adenosyl cobinamide (R07302, EC 6.3.1.10). Catalysed by adenosylcobinamide-phosphate synthase: MZ182_05385.
(4) Adenosyl cobinamide => Adenosyl cobinamide phosphate. Adenosyl cobinamide + ATP <=> Adenosyl cobinamide phosphate + ADP (R05221, EC 2.7.1.156). Catalysed by adenosylcobinamide kinase / adenosylcobinamide-phosphate guanylyltransferase: cobU (MZ182_15815). Alternatively: Adenosyl cobinamide + GTP <=> Adenosyl cobinamide phosphate + GDP (R06558, EC 2.7.1.156). Catalysed by adenosylcobinamide kinase / adenosylcobinamide-phosphate guanylyltransferase: cobU.
  Alternative to steps 3-4: Adenosyl cobyrinate hexaamide => Adenosyl cobinamide phosphate. Adenosyl cobyrinate hexaamide + D-1-Aminopropan-2-ol O-phosphate + ATP <=> Adenosyl cobinamide phosphate + ADP + Orthophosphate (R06529, EC 6.3.1.10). Catalysed by adenosylcobinamide-phosphate synthase: MZ182_05385.
(5) Adenosyl cobinamide phosphate => Adenosine-GDP-cobinamide. Adenosyl cobinamide phosphate + GTP <=> Adenosine-GDP-cobinamide + Diphosphate (R05222, EC 2.7.7.62). Catalysed by adenosylcobinamide kinase / adenosylcobinamide-phosphate guanylyltransferase: cobU.
(6) New starting compound: Dimethylbenzimidazole => N1-(5-Phospho-alpha-D-ribosyl)-5,6-dimethylbenzimidazole. Nicotinate D-ribonucleotide + Dimethylbenzimidazole <=> Nicotinate + N1-(5-Phospho-alpha-D-ribosyl)-5,6-dimethylbenzimidazole + H+ (R04148, EC 2.4.2.21). Catalysed by nicotinate-nucleotide--dimethylbenzimidazole phosphoribosyltransferase: cobT (MZ182_15825).
(7) N1-(5-Phospho-alpha-D-ribosyl)-5,6-dimethylbenzimidazole => alpha-Ribazole. N1-(5-Phospho-alpha-D-ribosyl)-5,6-dimethylbenzimidazole + H2O <=> alpha-Ribazole + Orthophosphate (R04594, EC 3.1.3.73). Catalysed by alpha-ribazole phosphatase: MZ182_15840.
(8) Adenosine-GDP-cobinamide + alpha-Ribazole => Cobamide coenzyme. Cobamide coenzyme + GMP <=> Adenosine-GDP-cobinamide + alpha-Ribazole (R05223, EC 2.7.8.26). Catalysed by adenosylcobinamide-GDP ribazoletransferase: MZ182_15820.

[Siroheme biosynthesis, glutamyl-tRNA => siroheme (module M00846, partly present)]
(1) L-Glutamyl-tRNA(Glu) => (S)-4-Amino-5-oxopentanoate. Reaction R04109 (hemA), as in step 2 of module M00121.
(2) (S)-4-Amino-5-oxopentanoate => 5-Aminolevulinate. Reaction R02272 (hemL), as in step 3 of module M00121.
(3) 5-Aminolevulinate => Porphobilinogen. Reaction R00036 (hemB), as in step 4 of module M00121.
(4) Porphobilinogen => Hydroxymethylbilane. Reaction R00084 (hemC), as in step 5 of module M00121.
(5) Hydroxymethylbilane => Uroporphyrinogen III. Reaction R03165 (MZ182_18635), as in step 6 of module M00121.
(6) Uroporphyrinogen III => Precorrin 2. 2 S-Adenosyl-L-methionine + Uroporphyrinogen III <=> 2 S-Adenosyl-L-homocysteine + Precorrin 2 (R03194, EC 2.1.1.107). Catalysed by uroporphyrin-III C-methyltransferase: cobA (MZ182_16255); uroporphyrin-III C-methyltransferase: MZ182_18640.
(7) Precorrin 2 => Sirohydrochlorin. Precorrin 2 + NAD+ <=> Sirohydrochlorin + NADH + H+ (R03947, EC 1.3.1.76). Catalysed by precorrin-2 dehydrogenase: MZ182_12495.
(8) Sirohydrochlorin => Siroheme. Reaction R02864. No gene is listed for this step.

[Further reactions]
  Hydrogenobyrinate a,c diamide => Cob(II)yrinate a,c diamide. Hydrogenobyrinate a,c diamide + Cobalt ion + ATP + H2O <=> Cob(II)yrinate a,c diamide + Orthophosphate + ADP + H+ (R05227, EC 6.6.1.2). Catalysed by cobaltochelatase CobN: MZ182_11740; cobaltochelatase CobS: MZ182_15065, MZ182_20960.
  Coproporphyrin III => Fe-coproporphyrin III. Fe-coproporphyrin III + 2 H+ <=> Coproporphyrin III + Fe2+ (R11329, EC 4.99.1.9). Catalysed by protoporphyrin/coproporphyrin ferrochelatase: hemH.
  Cob(I)yrinate a,c diamide => Adenosyl cobyrinate a,c diamide. Cob(I)yrinate a,c diamide + ATP <=> Adenosyl cobyrinate a,c diamide + Triphosphate (R05220, EC 2.5.1.17). Catalysed by cob(I)alamin adenosyltransferase: cobO.
  Uroporphyrinogen I => Coproporphyrinogen I. Uroporphyrinogen I <=> Coproporphyrinogen I + 4 CO2 (R04972, EC 4.1.1.37). Catalysed by uroporphyrinogen decarboxylase: hemE.
  Fe2+ => Fe3+. Oxygen + 4 Fe2+ + 4 H+ <=> 4 Fe3+ + 2 H2O (R00078, EC 1.16.3.1). Catalysed by bacterioferritin: bfr (MZ182_04430), bfr (MZ182_04435).
  Heme => Heme O. Heme + H2O + trans,trans-Farnesyl diphosphate <=> Heme O + Diphosphate (R07411, EC 2.5.1.141). Catalysed by heme o synthase: cyoE (MZ182_00465), cyoE (MZ182_00635).
  Heme O => Heme A. Heme O + H2O + 2 Acceptor <=> Heme A + 2 Reduced acceptor (R07412, EC 1.17.99.9). Catalysed by heme a synthase: MZ182_00640.
  Heme => Biliverdin-IX-delta + Fe2+. Heme + 3 Reduced acceptor + 3 Oxygen <=> Biliverdin-IX-delta + CO + Fe2+ + 3 Acceptor + 3 H2O (R11816, EC 1.14.99.58). Catalysed by heme oxygenase (biliverdin-IX-beta and delta-forming): hutZ (MZ182_04530).
  Heme => Biliverdin-IX-beta + Fe2+. Heme + 3 Reduced acceptor + 3 Oxygen <=> Biliverdin-IX-beta + CO + Fe2+ + 3 Acceptor + 3 H2O (R11817, EC 1.14.99.58). Catalysed by heme oxygenase (biliverdin-IX-beta and delta-forming): hutZ.
  Cob(I)alamin => Cobamide coenzyme. ATP + Cob(I)alamin <=> Triphosphate + Cobamide coenzyme (R01492, EC 2.5.1.17). Catalysed by cob(I)alamin adenosyltransferase: cobO.
  Cobinamide => Adenosyl cobinamide. ATP + Cobinamide <=> Triphosphate + Adenosyl cobinamide (R07268, EC 2.5.1.17). Catalysed by cob(I)alamin adenosyltransferase: cobO.

[Modules complete in this genome]
  Heme biosynthesis, plants and bacteria, glutamate => heme (M00121)
  Cobalamin biosynthesis, cobyrinate a,c-diamide => cobalamin (M00122)
